Path2Models BMID000000141319: genome-scale metabolic model of Staphylococcus aureus (strain Newman)
Generated automatically from KEGG and MetaCyc with the SuBliMinaL Toolbox for the Path2Models project (PMID 24180668). The file also holds 888 placeholder transport steps without genes, one for each metabolite, which are not listed.

The model has 892 reactions, 1719 metabolites and 523 genes. Metabolites by compartment: intracellular 844, extracellular 842, biomass 33.
The model assigns no subsystems; reactions are grouped by the KEGG pathway of their KEGG reaction, so a group may be only a fragment of its pathway. Arrows are two-way because the pipeline did not curate directions.

Subsystems (reactions, genes):
- Purine metabolism: 76, 56
- Pyrimidine metabolism: 64, 44
- Glycolysis / Gluconeogenesis: 45, 48
- Fatty acid biosynthesis: 43, 14
- Arginine and proline metabolism: 39, 29
- Pyruvate metabolism: 37, 48
- Phenylalanine, tyrosine and tryptophan biosynthesis: 29, 19
- Amino sugar and nucleotide sugar metabolism: 28, 30
- Glycine, serine and threonine metabolism: 26, 31
- Alanine, aspartate and glutamate metabolism: 26, 22
- Cysteine and methionine metabolism: 26, 20
- Citrate cycle (TCA cycle): 25, 26
- Methane metabolism: 24, 32
- Valine, leucine and isoleucine biosynthesis: 24, 11
- Aminoacyl-tRNA biosynthesis: 24, 24
- Carbon fixation pathways in prokaryotes: 23, 40
- Folate biosynthesis: 23, 17
- Pentose phosphate pathway: 22, 20
- Reactions with no subsystem: 21, 39
- One carbon pool by folate: 21, 12
- Valine, leucine and isoleucine degradation: 20, 19
- Porphyrin and chlorophyll metabolism: 20, 17
- Pantothenate and CoA biosynthesis: 19, 15
- Fatty acid degradation: 18, 10
- Glycerophospholipid metabolism: 18, 16
- Galactose metabolism: 17, 18
- Peptidoglycan biosynthesis: 17, 14
- Nitrogen metabolism: 16, 13
- Biotin metabolism: 16, 11
- Carbon fixation in photosynthetic organisms: 15, 15
- Terpenoid backbone biosynthesis: 15, 13
- Histidine metabolism: 15, 16
- Fructose and mannose metabolism: 14, 16
- Starch and sucrose metabolism: 14, 13
- Butanoate metabolism: 14, 19
- Lysine biosynthesis: 14, 15
- Fatty acid elongation: 13, 4
- Ubiquinone and other terpenoid-quinone biosynthesis: 13, 10
- Glycerolipid metabolism: 13, 15
- Propanoate metabolism: 12, 17
- Glyoxylate and dicarboxylate metabolism: 12, 13
- Riboflavin metabolism: 11, 6
- Nicotinate and nicotinamide metabolism: 10, 7
- Glutathione metabolism: 9, 7
- Tryptophan metabolism: 9, 9
- Selenocompound metabolism: 9, 7
- Vitamin B6 metabolism: 8, 4
- Carotenoid biosynthesis: 8, 5
- Pentose and glucuronate interconversions: 7, 8
- Lysine degradation: 7, 9
- Phenylalanine metabolism: 7, 5
- Thiamine metabolism: 7, 8
- Biosynthesis of unsaturated fatty acids: 6, 6
- D-Glutamine and D-glutamate metabolism: 6, 7
- Sulfur metabolism: 6, 6
- C5-Branched dibasic acid metabolism: 6, 9
- beta-Alanine metabolism: 6, 6
- Inositol phosphate metabolism: 5, 4
- Benzoate degradation: 5, 5
- Cyanoamino acid metabolism: 5, 4
- Taurine and hypotaurine metabolism: 5, 8
- Chloroalkane and chloroalkene degradation: 5, 5
- Tyrosine metabolism: 4, 4
- D-Alanine metabolism: 4, 6
- Lipoic acid metabolism: 4, 4
- Ascorbate and aldarate metabolism: 3, 6
- Glucosinolate biosynthesis: 3, 1
- Geraniol degradation: 3, 2
- D-Arginine and D-ornithine metabolism: 3, 1
- Streptomycin biosynthesis: 3, 3
- Butirosin and neomycin biosynthesis: 3, 2
- Arachidonic acid metabolism: 3, 3
- alpha-Linolenic acid metabolism: 3, 1
- Synthesis and degradation of ketone bodies: 2, 2
- Novobiocin biosynthesis: 2, 3
- Isoquinoline alkaloid biosynthesis: 2, 2
- Tropane, piperidine and pyridine alkaloid biosynthesis: 2, 2
- Dioxin degradation: 2, 2
- Xylene degradation: 2, 2
- Naphthalene degradation: 2, 2
- Aminobenzoate degradation: 2, 2
- Primary bile acid biosynthesis: 2, 1
- Ether lipid metabolism: 2, 1
- Retinol metabolism: 2, 1
- Biosynthesis of siderophore group nonribosomal peptides: 1, 1
- Atrazine degradation: 1, 3
- Benzoxazinoid biosynthesis: 1, 1
- Tetracycline biosynthesis: 1, 6
- Aflatoxin biosynthesis: 1, 6
- Steroid biosynthesis: 1, 1
- Sesquiterpenoid and triterpenoid biosynthesis: 1, 1
- Biosynthesis of type II polyketide products: 1, 1
- Zeatin biosynthesis: 1, 1
- Phosphonate and phosphinate metabolism: 1, 1
- Biosynthesis of ansamycins: 1, 1
- Limonene and pinene degradation: 1, 3
- Ethylbenzene degradation: 1, 1

Biomass reaction BIOMASS_REACTION: glycine + L-tyrosine zwitterion + L-aspartate(1-) + L-lysinium(1+) + L-threonine zwitterion + L-isoleucine zwitterion + L-leucine zwitterion + L-valine zwitterion + L-argininium(1+) + L-asparagine zwitterion + glutamate(1-) + L-glutamine zwitterion + L-proline + L-histidine zwitterion + L-alanine zwitterion + L-serine + L-cysteine zwitterion + L-methionine zwitterion + L-phenylalanine + L-tryptophan zwitterion + AMP + GMP(3-) + CMP + UMP(2-) + dAMP + dGMP(2-) + dCMP(2-) + dTMP + glycogen + ATP => ADP + phosphate + biomass